Microbial metabolism in diverse environments - Acinetobacter wuhouensis (part 1 of 2)
KEGG pathway awu01120
Organism: Acinetobacter wuhouensis (Prokaryotes > Bacteria > other Gammaproteobacteria > Acinetobacter)
The steps and any description are KEGG's general ones. This genome's genes are matched to them by orthology.
Class: Pathway map

## Benzoate degradation, benzoate => catechol / methylbenzoate => methylcatechol (module M00551, complete in this genome)
1. Benzoate <=> (1R,6S)-1,6-Dihydroxycyclohexa-2,4-diene-1-carboxylate. Benzoate + NADH + H+ + Oxygen <=> (1R,6S)-1,6-Dihydroxycyclohexa-2,4-diene-1-carboxylate + NAD+ (R05621, EC 1.14.12.10). Catalysed by benzoate/toluate 1,2-dioxygenase subunit alpha: benA (BEN71_06065); benzoate/toluate 1,2-dioxygenase subunit beta: benB (BEN71_06060); benzoate/toluate 1,2-dioxygenase reductase component: BEN71_06055.
2. (1R,6S)-1,6-Dihydroxycyclohexa-2,4-diene-1-carboxylate <=> Catechol. (1R,6S)-1,6-Dihydroxycyclohexa-2,4-diene-1-carboxylate + NAD+ <=> Catechol + NADH + CO2 + H+ (R00813, EC 1.3.1.25). Catalysed by dihydroxycyclohexadiene carboxylate dehydrogenase: BEN71_06045.
3. New starting compound: Toluate <=> cis-1,2-Dihydroxy-4-methylcyclohexa-3,5-diene-1-carboxylate. Toluate + Oxygen + NADH + H+ <=> cis-1,2-Dihydroxy-4-methylcyclohexa-3,5-diene-1-carboxylate + NAD+ (R05290, EC 1.14.12.-). Catalysed by benzoate/toluate 1,2-dioxygenase subunit alpha: benA; benzoate/toluate 1,2-dioxygenase subunit beta: benB; benzoate/toluate 1,2-dioxygenase reductase component: BEN71_06055.
4. cis-1,2-Dihydroxy-4-methylcyclohexa-3,5-diene-1-carboxylate <=> 4-Methylcatechol. cis-1,2-Dihydroxy-4-methylcyclohexa-3,5-diene-1-carboxylate + NAD+ <=> 4-Methylcatechol + CO2 + NADH + H+ (R05292, EC 1.3.1.67). Catalysed by dihydroxycyclohexadiene carboxylate dehydrogenase: BEN71_06045.
5. New starting compound: o-Toluate <=> 1,2-Dihydroxy-6-methylcyclohexa-3,5-dienecarboxylate. o-Toluate + Oxygen + NADH + H+ <=> 1,2-Dihydroxy-6-methylcyclohexa-3,5-dienecarboxylate + NAD+ (R05428, EC 1.14.12.-). Catalysed by benzoate/toluate 1,2-dioxygenase subunit alpha: benA; benzoate/toluate 1,2-dioxygenase subunit beta: benB; benzoate/toluate 1,2-dioxygenase reductase component: BEN71_06055.
6. 1,2-Dihydroxy-6-methylcyclohexa-3,5-dienecarboxylate <=> 2,3-Dihydroxytoluene. 1,2-Dihydroxy-6-methylcyclohexa-3,5-dienecarboxylate + NAD+ <=> 2,3-Dihydroxytoluene + NADH + CO2 + H+ (R05314, EC 1.3.1.68). Catalysed by dihydroxycyclohexadiene carboxylate dehydrogenase: BEN71_06045.
7. New starting compound: m-Methylbenzoate <=> 1,6-Dihydroxy-5-methylcyclohexa-2,4-dienecarboxylate. m-Methylbenzoate + NADH + Oxygen + H+ <=> 1,6-Dihydroxy-5-methylcyclohexa-2,4-dienecarboxylate + NAD+ (R05665, EC 1.14.12.-). Catalysed by benzoate/toluate 1,2-dioxygenase subunit alpha: benA; benzoate/toluate 1,2-dioxygenase subunit beta: benB; benzoate/toluate 1,2-dioxygenase reductase component: BEN71_06055.
8. 1,6-Dihydroxy-5-methylcyclohexa-2,4-dienecarboxylate <=> 2,3-Dihydroxytoluene. 1,6-Dihydroxy-5-methylcyclohexa-2,4-dienecarboxylate + NAD+ <=> 2,3-Dihydroxytoluene + CO2 + NADH + H+ (R05309, EC 1.3.1.-). Catalysed by dihydroxycyclohexadiene carboxylate dehydrogenase: BEN71_06045.

## Methylcitrate cycle (module M00982, complete in this genome)
1. Oxaloacetate + Propanoyl-CoA <=> 2-Methylcitrate. 2-Methylcitrate + CoA <=> Propanoyl-CoA + Oxaloacetate + H2O (R00931, EC 2.3.3.5). Catalysed by 2-methylcitrate synthase: BEN71_09420.
2. 2-Methylcitrate <=> 2-Methyl-trans-aconitate. 2-Methylcitrate <=> 2-Methyl-trans-aconitate + H2O (R11263, EC 4.2.1.117). Catalysed by 2-methylcitrate dehydratase (2-methyl-trans-aconitate forming): acnD (BEN71_15305).
3. 2-Methyl-trans-aconitate <=> (Z)-But-2-ene-1,2,3-tricarboxylate (R11264, EC 5.3.3.-). Catalysed by 2-methylaconitate isomerase: prpF (BEN71_05045).
4. (Z)-But-2-ene-1,2,3-tricarboxylate <=> (2S,3R)-3-Hydroxybutane-1,2,3-tricarboxylate. (2S,3R)-3-Hydroxybutane-1,2,3-tricarboxylate <=> (Z)-But-2-ene-1,2,3-tricarboxylate + H2O (R04425, EC 4.2.1.99). Catalysed by aconitate hydratase 2 / 2-methylisocitrate dehydratase: BEN71_08795.
5. (2S,3R)-3-Hydroxybutane-1,2,3-tricarboxylate <=> Succinate. (2S,3R)-3-Hydroxybutane-1,2,3-tricarboxylate <=> Pyruvate + Succinate (R00409, EC 4.1.3.30). Catalysed by isocitrate/methylisocitrate lyase: BEN71_14615; methylisocitrate lyase: BEN71_09415.
6. Succinate <=> Fumarate. Quinone + Succinate <=> Hydroquinone + Fumarate (R02164, EC 1.3.5.1). Catalysed by succinate dehydrogenase flavoprotein subunit: BEN71_13650; succinate dehydrogenase iron-sulfur subunit: BEN71_13645; succinate dehydrogenase cytochrome b subunit: sdhC (BEN71_13660); succinate dehydrogenase membrane anchor subunit: sdhD (BEN71_13655).
7. Fumarate <=> (S)-Malate. (S)-Malate <=> Fumarate + H2O (R01082, EC 4.2.1.2). Catalysed by fumarate hydratase, class I: BEN71_03485; fumarate hydratase, class II: fumC (BEN71_09615).
8. (S)-Malate <=> Oxaloacetate. (S)-Malate + NAD+ <=> Oxaloacetate + NADH + H+ (R00342, EC 1.1.1.37). Catalysed by malate dehydrogenase: BEN71_03230.

## Pentose phosphate pathway, non-oxidative phase, fructose-6P => ribose-5P (module M00007, complete in this genome)
1. D-Fructose 6-phosphate + D-Glyceraldehyde 3-phosphate <=> D-Erythrose 4-phosphate + D-Xylulose 5-phosphate (R01067, EC 2.2.1.1). Catalysed by transketolase: tkt (BEN71_11970).
2. D-Erythrose 4-phosphate + D-Fructose 6-phosphate <=> Sedoheptulose 7-phosphate + D-Glyceraldehyde 3-phosphate. Sedoheptulose 7-phosphate + D-Glyceraldehyde 3-phosphate <=> D-Erythrose 4-phosphate + D-Fructose 6-phosphate (R08575, EC 2.2.1.2). Catalysed by transaldolase: tal (BEN71_08950).
3. Sedoheptulose 7-phosphate + D-Glyceraldehyde 3-phosphate <=> D-Ribose 5-phosphate + D-Xylulose 5-phosphate (R01641, EC 2.2.1.1). Catalysed by transketolase: tkt.
4. D-Xylulose 5-phosphate <=> D-Ribulose 5-phosphate. D-Ribulose 5-phosphate <=> D-Xylulose 5-phosphate (R01529, EC 5.1.3.1). Catalysed by ribulose-phosphate 3-epimerase: BEN71_04775.
5. D-Ribulose 5-phosphate <=> D-Ribose 5-phosphate. D-Ribose 5-phosphate <=> D-Ribulose 5-phosphate (R01056, EC 5.3.1.6). Catalysed by ribose 5-phosphate isomerase A: rpiA (BEN71_11400).

## Assimilatory sulfate reduction, sulfate => H2S (module M00176, complete in this genome)
1. Sulfate <=> Adenylyl sulfate. ATP + Sulfate <=> Diphosphate + Adenylyl sulfate (R00529, EC 2.7.7.4). Catalysed by sulfate adenylyltransferase subunit 1: cysN (BEN71_14690); sulfate adenylyltransferase subunit 2: cysD (BEN71_14695).
2. Adenylyl sulfate <=> 3'-Phosphoadenylyl sulfate. ATP + Adenylyl sulfate <=> ADP + 3'-Phosphoadenylyl sulfate (R00509, EC 2.7.1.25). Catalysed by adenylylsulfate kinase: cysC (BEN71_07195).
3. 3'-Phosphoadenylyl sulfate <=> Sulfite. Thioredoxin + 3'-Phosphoadenylyl sulfate <=> Thioredoxin disulfide + Sulfite + Adenosine 3',5'-bisphosphate (R02021, EC 1.8.4.8). Catalysed by phosphoadenosine phosphosulfate reductase: BEN71_05170.
4. Sulfite <=> Hydrogen sulfide. Hydrogen sulfide + 3 NADP+ + 3 H2O <=> Sulfite + 3 NADPH + 3 H+ (R00858, EC 1.8.1.2). Catalysed by sulfite reductase (NADPH) flavoprotein alpha-component: BEN71_09300, BEN71_14785; sulfite reductase (NADPH) hemoprotein beta-component: BEN71_15865.

## Catechol ortho-cleavage, catechol => 3-oxoadipate (module M00568, complete in this genome)
1. Catechol <=> cis,cis-Muconate. Catechol + Oxygen <=> cis,cis-Muconate (R00817, EC 1.13.11.1). Catalysed by catechol 1,2-dioxygenase: catA (BEN71_06025).
2. cis,cis-Muconate <=> (S)-5-Oxo-2,5-dihydrofuran-2-acetate (R06989, EC 5.5.1.1). Catalysed by muconate cycloisomerase: BEN71_06005.
3. (S)-5-Oxo-2,5-dihydrofuran-2-acetate <=> 2-Oxo-2,3-dihydrofuran-5-acetate (R06990, EC 5.3.3.4). Catalysed by muconolactone D-isomerase: catC (BEN71_06000).
4. 2-Oxo-2,3-dihydrofuran-5-acetate <=> 3-Oxoadipate. 2-Oxo-2,3-dihydrofuran-5-acetate + H2O <=> 3-Oxoadipate (R02991, EC 3.1.1.24). Catalysed by 3-oxoadipate enol-lactonase: pcaD (BEN71_05980).

## Benzene degradation, benzene => catechol (module M00548, complete in this genome)
1. Benzene <=> Phenol. Benzene + Oxygen + NADH + H+ <=> Phenol + NAD+ + H2O (R10042, EC 1.14.13.244). Catalysed by phenol/toluene 2-monooxygenase (NADH) P3/A3: BEN71_12695; phenol/toluene 2-monooxygenase (NADH) P1/A1: BEN71_12685; phenol/toluene 2-monooxygenase (NADH) P2/A2: BEN71_12690; phenol/toluene 2-monooxygenase (NADH) P4/A4: BEN71_12700; phenol/toluene 2-monooxygenase (NADH) P5/A5: BEN71_12705; phenol/toluene 2-monooxygenase (NADH) P0/A0: BEN71_12680.
2. Phenol <=> Catechol. Phenol + Oxygen + NADH + H+ <=> Catechol + NAD+ + H2O (R10043, EC 1.14.13.244). Catalysed by phenol/toluene 2-monooxygenase (NADH) P3/A3: BEN71_12695; phenol/toluene 2-monooxygenase (NADH) P1/A1: BEN71_12685; phenol/toluene 2-monooxygenase (NADH) P2/A2: BEN71_12690; phenol/toluene 2-monooxygenase (NADH) P4/A4: BEN71_12700; phenol/toluene 2-monooxygenase (NADH) P5/A5: BEN71_12705; phenol/toluene 2-monooxygenase (NADH) P0/A0: BEN71_12680.

## Phosphate acetyltransferase-acetate kinase pathway, acetyl-CoA => acetate (module M00579, complete in this genome)
1. Acetyl-CoA <=> Acetyl phosphate. Acetyl-CoA + Orthophosphate <=> CoA + Acetyl phosphate (R00230, EC 2.3.1.8). Catalysed by phosphate acetyltransferase: BEN71_03515.
2. Acetyl phosphate <=> Acetate. ATP + Acetate <=> ADP + Acetyl phosphate (R00315, EC 2.7.2.1). Catalysed by acetate kinase: BEN71_03520.

## Reductive pentose phosphate cycle (Calvin cycle) (module M00165, partly present)
1. CO2 + D-Ribulose 1,5-bisphosphate <=> 3-Phospho-D-glycerate. Reaction R00024. No gene is listed for this step.
2. 3-Phospho-D-glycerate <=> 3-Phospho-D-glyceroyl phosphate. ATP + 3-Phospho-D-glycerate <=> ADP + 3-Phospho-D-glyceroyl phosphate (R01512, EC 2.7.2.3). Catalysed by phosphoglycerate kinase: pgk (BEN71_10590).
3. 3-Phospho-D-glyceroyl phosphate <=> D-Glyceraldehyde 3-phosphate. D-Glyceraldehyde 3-phosphate + Orthophosphate + NAD+ <=> 3-Phospho-D-glyceroyl phosphate + NADH + H+ (R01061, EC 1.2.1.12). Catalysed by glyceraldehyde 3-phosphate dehydrogenase (phosphorylating): BEN71_07400, BEN71_08310.
4. D-Glyceraldehyde 3-phosphate <=> Glycerone phosphate (R01015, EC 5.3.1.1). Catalysed by triosephosphate isomerase (TIM): BEN71_02145.
5. D-Glyceraldehyde 3-phosphate + Glycerone phosphate <=> D-Fructose 1,6-bisphosphate. D-Fructose 1,6-bisphosphate <=> Glycerone phosphate + D-Glyceraldehyde 3-phosphate (R01068, EC 4.1.2.13). Catalysed by fructose-bisphosphate aldolase, class II: BEN71_10580.
6. D-Fructose 1,6-bisphosphate <=> D-Fructose 6-phosphate. D-Fructose 1,6-bisphosphate + H2O <=> D-Fructose 6-phosphate + Orthophosphate (R00762, EC 3.1.3.11). Catalysed by fructose-1,6-bisphosphatase I: BEN71_07780.
7. D-Fructose 6-phosphate + D-Glyceraldehyde 3-phosphate <=> D-Erythrose 4-phosphate + D-Xylulose 5-phosphate. Reaction R01067 (tkt), as in step 1 of module M00007.
8. D-Erythrose 4-phosphate + Glycerone phosphate <=> Sedoheptulose 1,7-bisphosphate. Sedoheptulose 1,7-bisphosphate <=> Glycerone phosphate + D-Erythrose 4-phosphate (R01829, EC 4.1.2.13). Catalysed by fructose-bisphosphate aldolase, class II: BEN71_10580.
9. From the product of step 7: D-Erythrose 4-phosphate + D-Fructose 6-phosphate <=> Sedoheptulose 7-phosphate + D-Glyceraldehyde 3-phosphate. Reaction R08575 (tal), as in step 2 of module M00007.
10. From the product of step 8: Sedoheptulose 1,7-bisphosphate <=> Sedoheptulose 7-phosphate. Reaction R01845. No gene is listed for this step.
11. Sedoheptulose 7-phosphate + D-Glyceraldehyde 3-phosphate <=> D-Ribose 5-phosphate + D-Xylulose 5-phosphate. Reaction R01641 (tkt), as in step 3 of module M00007.
12. D-Ribose 5-phosphate <=> D-Ribulose 5-phosphate. Reaction R01056 (rpiA), as in step 5 of module M00007.
13. From the product of step 11: D-Xylulose 5-phosphate <=> D-Ribulose 5-phosphate. Reaction R01529 (BEN71_04775), as in step 4 of module M00007.
14. D-Ribulose 5-phosphate <=> D-Ribulose 1,5-bisphosphate. Reaction R01523. No gene is listed for this step.

## Reductive citrate cycle (Arnon-Buchanan cycle) (module M00173, partly present)
1. Acetyl-CoA <=> Pyruvate. Reaction R01196 or R10866. No gene is listed for this step.
2. Pyruvate <=> Phosphoenolpyruvate. ATP + Pyruvate + H2O <=> AMP + Phosphoenolpyruvate + Orthophosphate (R00199, EC 2.7.9.2). Catalysed by pyruvate, water dikinase: BEN71_12230.
3. Phosphoenolpyruvate <=> Oxaloacetate. Orthophosphate + Oxaloacetate <=> H2O + Phosphoenolpyruvate + CO2 (R00345, EC 4.1.1.31). Catalysed by phosphoenolpyruvate carboxylase: BEN71_00920.
4. Oxaloacetate <=> (S)-Malate. Reaction R00342 (BEN71_03230), as in step 8 of module M00982.
5. (S)-Malate <=> Fumarate. Reaction R01082 (BEN71_03485, fumC), as in step 7 of module M00982.
6. Fumarate <=> Succinate. Reaction R02164 (BEN71_13650, BEN71_13645, sdhC, sdhD), as in step 6 of module M00982.
7. Succinate <=> Succinyl-CoA. ATP + Succinate + CoA <=> ADP + Orthophosphate + Succinyl-CoA (R00405, EC 6.2.1.5). Catalysed by succinyl-CoA synthetase alpha subunit: BEN71_13620; succinyl-CoA synthetase beta subunit: BEN71_13625.
8. Succinyl-CoA <=> 2-Oxoglutarate. Reaction R01197. No gene is listed for this step.
9. 2-Oxoglutarate <=> Isocitrate. Isocitrate + NADP+ <=> 2-Oxoglutarate + CO2 + NADPH + H+ (R00267, EC 1.1.1.42). Catalysed by isocitrate dehydrogenase: BEN71_06175, BEN71_06205.
10. Isocitrate <=> cis-Aconitate. Isocitrate <=> cis-Aconitate + H2O (R01900, EC 4.2.1.3). Catalysed by aconitate hydratase 2 / 2-methylisocitrate dehydratase: BEN71_08795.
11. cis-Aconitate <=> Citrate. Citrate <=> cis-Aconitate + H2O (R01325, EC 4.2.1.3). Catalysed by aconitate hydratase 2 / 2-methylisocitrate dehydratase: BEN71_08795.
12. Citrate <=> (3S)-Citryl-CoA. Reaction R01322. No gene is listed for this step.
13. (3S)-Citryl-CoA <=> Oxaloacetate + Acetyl-CoA. Reaction R00354. No gene is listed for this step.

## Phenylacetate degradation, phenylaxetate => acetyl-CoA/succinyl-CoA (module M00878, partly present)
1. Phenylacetic acid <=> Phenylacetyl-CoA. ATP + Phenylacetic acid + CoA <=> AMP + Diphosphate + Phenylacetyl-CoA (R02539, EC 6.2.1.30). Catalysed by phenylacetate-CoA ligase: paaF (BEN71_13020).
2. Phenylacetyl-CoA <=> 2-(1,2-Epoxy-1,2-dihydrophenyl)acetyl-CoA. Phenylacetyl-CoA + Oxygen + NADPH + H+ <=> 2-(1,2-Epoxy-1,2-dihydrophenyl)acetyl-CoA + H2O + NADP+ (R09838, EC 1.14.13.149). Catalysed by ring-1,2-phenylacetyl-CoA epoxidase subunit PaaA: BEN71_13065; ring-1,2-phenylacetyl-CoA epoxidase subunit PaaB: BEN71_13060; ring-1,2-phenylacetyl-CoA epoxidase subunit PaaC: paaI (BEN71_13055); ring-1,2-phenylacetyl-CoA epoxidase subunit PaaD: paaJ (BEN71_13050); ring-1,2-phenylacetyl-CoA epoxidase subunit PaaE: paaK (BEN71_13045).
3. 2-(1,2-Epoxy-1,2-dihydrophenyl)acetyl-CoA <=> 2-Oxepin-2(3H)-ylideneacetyl-CoA (R09837, EC 5.3.3.18). Catalysed by 2-(1,2-epoxy-1,2-dihydrophenyl)acetyl-CoA isomerase: BEN71_13035, BEN71_13815.
4. 2-Oxepin-2(3H)-ylideneacetyl-CoA <=> 3-Oxo-5,6-dehydrosuberyl-CoA semialdehyde. 2-Oxepin-2(3H)-ylideneacetyl-CoA + H2O <=> 3-Oxo-5,6-dehydrosuberyl-CoA semialdehyde (R09836, EC 3.3.2.12). Catalysed by oxepin-CoA hydrolase / 3-oxo-5,6-dehydrosuberyl-CoA semialdehyde dehydrogenase: paaZ (BEN71_13070).
5. 3-Oxo-5,6-dehydrosuberyl-CoA semialdehyde <=> 3-Oxo-5,6-dehydrosuberyl-CoA. 3-Oxo-5,6-dehydrosuberyl-CoA semialdehyde + NADP+ + H2O <=> 3-Oxo-5,6-dehydrosuberyl-CoA + NADPH + H+ (R09820, EC 1.2.1.91). Catalysed by oxepin-CoA hydrolase / 3-oxo-5,6-dehydrosuberyl-CoA semialdehyde dehydrogenase: paaZ.
6. 3-Oxo-5,6-dehydrosuberyl-CoA <=> 5-Carboxy-2-pentenoyl-CoA. 3-Oxo-5,6-dehydrosuberyl-CoA + CoA <=> 5-Carboxy-2-pentenoyl-CoA + Acetyl-CoA (R09839, EC 2.3.1.223). Catalysed by 2-(1,2-epoxy-1,2-dihydrophenyl)acetyl-CoA isomerase: BEN71_13035, BEN71_13815.
7. 5-Carboxy-2-pentenoyl-CoA <=> (3S)-3-Hydroxyadipyl-CoA. 5-Carboxy-2-pentenoyl-CoA + H2O <=> (3S)-3-Hydroxyadipyl-CoA (R06942, EC 4.2.1.17). Catalysed by enoyl-CoA hydratase: BEN71_13040; 3-hydroxyacyl-CoA dehydrogenase / enoyl-CoA hydratase / 3-hydroxybutyryl-CoA epimerase: BEN71_15395; 3-hydroxyacyl-CoA dehydrogenase / enoyl-CoA hydratase / 3-hydroxybutyryl-CoA epimerase / enoyl-CoA isomerase: fadB (BEN71_01890).
8. (3S)-3-Hydroxyadipyl-CoA <=> 3-Oxoadipyl-CoA. (3S)-3-Hydroxyadipyl-CoA + NAD+ <=> 3-Oxoadipyl-CoA + NADH + H+ (R06941, EC 1.1.1.157, 1.1.1.35). Catalysed by 3-hydroxybutyryl-CoA dehydrogenase: BEN71_13030; 3-hydroxyacyl-CoA dehydrogenase / enoyl-CoA hydratase / 3-hydroxybutyryl-CoA epimerase: BEN71_15395; 3-hydroxyacyl-CoA dehydrogenase / enoyl-CoA hydratase / 3-hydroxybutyryl-CoA epimerase / enoyl-CoA isomerase: fadB.
9. 3-Oxoadipyl-CoA <=> Succinyl-CoA. Succinyl-CoA + Acetyl-CoA <=> CoA + 3-Oxoadipyl-CoA (R00829, EC 2.3.1.16, 2.3.1.174). Catalysed by acetyl-CoA acyltransferase: fadA (BEN71_01885), fadI (BEN71_08300); 3-oxoadipyl-CoA thiolase: pcaF (BEN71_05985), pcaF (BEN71_13025).

## Pentose phosphate pathway (Pentose phosphate cycle) (module M00004, partly present)
1. beta-D-Glucose 6-phosphate <=> D-Glucono-1,5-lactone 6-phosphate. Reaction R02736 or R10907. No gene is listed for this step.
2. D-Glucono-1,5-lactone 6-phosphate <=> 6-Phospho-D-gluconate. Reaction R02035. No gene is listed for this step.
3. 6-Phospho-D-gluconate <=> D-Ribulose 5-phosphate. Reaction R01528 or R10221. No gene is listed for this step.
4. D-Ribulose 5-phosphate <=> D-Xylulose 5-phosphate. Reaction R01529 (BEN71_04775), as in step 4 of module M00007.
5. From the product of step 3: D-Ribulose 5-phosphate <=> D-Ribose 5-phosphate. Reaction R01056 (rpiA), as in step 5 of module M00007.
6. D-Ribose 5-phosphate + D-Xylulose 5-phosphate <=> Sedoheptulose 7-phosphate + D-Glyceraldehyde 3-phosphate. Reaction R01641 (tkt), as in step 3 of module M00007.
7. Sedoheptulose 7-phosphate + D-Glyceraldehyde 3-phosphate <=> D-Erythrose 4-phosphate + D-Fructose 6-phosphate. Reaction R08575 (tal), as in step 2 of module M00007.
8. D-Erythrose 4-phosphate + D-Xylulose 5-phosphate <=> D-Fructose 6-phosphate + D-Glyceraldehyde 3-phosphate. Reaction R01067 (tkt), as in step 1 of module M00007.
9. D-Fructose 6-phosphate <=> alpha-D-Glucose 6-phosphate. alpha-D-Glucose 6-phosphate <=> D-Fructose 6-phosphate (R13199, EC 5.3.1.9). Catalysed by glucose-6-phosphate isomerase: BEN71_18400.
10. alpha-D-Glucose 6-phosphate <=> beta-D-Glucose 6-phosphate (R02739, EC 5.3.1.9). Catalysed by glucose-6-phosphate isomerase: BEN71_18400.

## Formaldehyde assimilation, serine pathway (module M00346, partly present)
1. Glycine <=> L-Serine. 5,10-Methylenetetrahydrofolate + Glycine + H2O <=> Tetrahydrofolate + L-Serine (R00945, EC 2.1.2.1). Catalysed by glycine hydroxymethyltransferase: BEN71_12900.
2. L-Serine <=> Hydroxypyruvate. Reaction R00588. No gene is listed for this step.
3. Hydroxypyruvate <=> D-Glycerate. D-Glycerate + NAD+ <=> Hydroxypyruvate + NADH + H+ (R01388, EC 1.1.1.29, 1.1.1.81). Catalysed by glycerate dehydrogenase: BEN71_02565; glyoxylate/hydroxypyruvate/2-ketogluconate reductase: BEN71_12040.
4. D-Glycerate <=> 2-Phospho-D-glycerate. D-Glycerate + ATP <=> 2-Phospho-D-glycerate + ADP (R08572, EC 2.7.1.165). Catalysed by glycerate 2-kinase: BEN71_03030.
5. 2-Phospho-D-glycerate <=> Phosphoenolpyruvate. 2-Phospho-D-glycerate <=> Phosphoenolpyruvate + H2O (R00658, EC 4.2.1.11). Catalysed by enolase 1/2/3: BEN71_10795.
6. Phosphoenolpyruvate <=> Oxaloacetate. Reaction R00345 (BEN71_00920), as in step 3 of module M00173.
7. Oxaloacetate <=> (S)-Malate. Reaction R00342 (BEN71_03230), as in step 8 of module M00982.
8. (S)-Malate <=> L-Malyl-CoA. Reaction R01256. No gene is listed for this step.
9. L-Malyl-CoA <=> Glyoxylate. Reaction R00473. No gene is listed for this step.
10. Glyoxylate <=> Glycine. Reaction R00588. No gene is listed for this step.

## Trans-cinnamate degradation, trans-cinnamate => acetyl-CoA (module M00545, partly present)
1. trans-Cinnamate <=> cis-3-(3-Carboxyethenyl)-3,5-cyclohexadiene-1,2-diol. trans-Cinnamate + Oxygen + NADH + H+ <=> cis-3-(3-Carboxyethenyl)-3,5-cyclohexadiene-1,2-diol + NAD+ (R06783, EC 1.14.12.19). Catalysed by 3-phenylpropionate/trans-cinnamate dioxygenase ferredoxin reductase component: BEN71_02760; 3-phenylpropionate/trans-cinnamate dioxygenase subunit alpha: BEN71_02735; 3-phenylpropionate/trans-cinnamate dioxygenase subunit beta: BEN71_02740; 3-phenylpropionate/trans-cinnamate dioxygenase ferredoxin component: BEN71_02745.
2. cis-3-(3-Carboxyethenyl)-3,5-cyclohexadiene-1,2-diol <=> trans-2,3-Dihydroxycinnamate. Reaction R06785. No gene is listed for this step.
3. From the substrate of step 1: trans-Cinnamate => trans-3-Hydroxycinnamate. Reaction R06781. No gene is listed for this step.
4. trans-3-Hydroxycinnamate <=> trans-2,3-Dihydroxycinnamate. trans-3-Hydroxycinnamate + Oxygen + NADH + H+ <=> trans-2,3-Dihydroxycinnamate + H2O + NAD+ (R06787, EC 1.14.13.127). Catalysed by 3-(3-hydroxy-phenyl)propionate hydroxylase: BEN71_14360.
5. trans-2,3-Dihydroxycinnamate <=> 2-Hydroxy-6-ketononatrienedioate. trans-2,3-Dihydroxycinnamate + Oxygen <=> 2-Hydroxy-6-ketononatrienedioate (R06788, EC 1.13.11.16). Catalysed by 2,3-dihydroxyphenylpropionate 1,2-dioxygenase: BEN71_02755.
6. 2-Hydroxy-6-ketononatrienedioate <=> 2-Hydroxy-2,4-pentadienoate. Reaction R06789. No gene is listed for this step.
7. 2-Hydroxy-2,4-pentadienoate <=> 4-Hydroxy-2-oxopentanoate. 2-Hydroxy-2,4-pentadienoate + H2O <=> 4-Hydroxy-2-oxopentanoate (R02601, EC 4.2.1.80). Catalysed by 2-keto-4-pentenoate hydratase: BEN71_02680.
8. 4-Hydroxy-2-oxopentanoate <=> Acetaldehyde. Acetaldehyde + Pyruvate <=> 4-Hydroxy-2-oxopentanoate (R00750, EC 4.1.3.39). Catalysed by 4-hydroxy-2-oxovalerate/4-hydroxy-2-oxohexanoate aldolase: dmpG (BEN71_02690).
9. Acetaldehyde <=> Acetyl-CoA. Acetaldehyde + CoA + NAD+ <=> Acetyl-CoA + NADH + H+ (R00228, EC 1.2.1.10). Catalysed by acetaldehyde/propanal dehydrogenase: BEN71_02685.

## Nicotinate degradation, nicotinate => fumarate (module M00622, partly present)
1. Nicotinate <=> 6-Hydroxynicotinate. Reaction R09473. No gene is listed for this step.
2. 6-Hydroxynicotinate <=> 2,5-Dihydroxypyridine. 6-Hydroxynicotinate + NADH + Oxygen + H+ <=> 2,5-Dihydroxypyridine + NAD+ + CO2 + H2O (R08764, EC 1.14.13.114). Catalysed by 6-hydroxynicotinate 3-monooxygenase: BEN71_18355.
3. 2,5-Dihydroxypyridine <=> N-Formylmaleamic acid. 2,5-Dihydroxypyridine + Oxygen <=> N-Formylmaleamic acid (R09125, EC 1.13.11.9). Catalysed by 2,5-dihydroxypyridine 5,6-dioxygenase: BEN71_18360.
4. N-Formylmaleamic acid <=> Maleamate. N-Formylmaleamic acid + H2O <=> Maleamate + Formate (R09126, EC 3.5.1.106). Catalysed by N-formylmaleamate deformylase: BEN71_18350.
5. Maleamate <=> Maleic acid. Maleic acid + Ammonia <=> Maleamate + H2O (R03540, EC 3.5.1.107). Catalysed by maleamate amidohydrolase: BEN71_18340.
6. Maleic acid <=> Fumarate (R01087, EC 5.2.1.1). Catalysed by maleate isomerase: BEN71_18345.

## Ectoine biosynthesis, aspartate => ectoine (module M00033, partly present)
1. L-Aspartate <=> 4-Phospho-L-aspartate. ATP + L-Aspartate <=> ADP + 4-Phospho-L-aspartate (R00480, EC 2.7.2.4). Catalysed by aspartate kinase: BEN71_08280.
2. 4-Phospho-L-aspartate <=> L-Aspartate 4-semialdehyde. L-Aspartate 4-semialdehyde + Orthophosphate + NADP+ <=> 4-Phospho-L-aspartate + NADPH + H+ (R02291, EC 1.2.1.11). Catalysed by aspartate-semialdehyde dehydrogenase: asd (BEN71_02940).
3. L-Aspartate 4-semialdehyde <=> L-2,4-Diaminobutanoate. L-Glutamate + L-Aspartate 4-semialdehyde <=> 2-Oxoglutarate + L-2,4-Diaminobutanoate (R06977, EC 2.6.1.76). Catalysed by diaminobutyrate-2-oxoglutarate transaminase: BEN71_12740.
4. L-2,4-Diaminobutanoate <=> N(gamma)-Acetyldiaminobutyrate. Reaction R06978. No gene is listed for this step.
5. N(gamma)-Acetyldiaminobutyrate <=> Ectoine. Reaction R06979. No gene is listed for this step.

## Assimilatory nitrate reduction, nitrate => ammonia (module M00531, partly present)
1. Nitrate <=> Nitrite. Nitrite + Acceptor + H2O <=> Nitrate + Reduced acceptor (R00798, EC 1.7.99.-). Catalysed by assimilatory nitrate reductase catalytic subunit: BEN71_06700.
2. Nitrite <=> Ammonia. Ammonia + 3 NAD+ + 2 H2O <=> Nitrite + 3 NADH + 3 H+ (R00787, EC 1.7.1.15, 1.7.1.4). Catalysed by nitrite reductase (NADH) large subunit: BEN71_06690; nitrite reductase [NAD(P)H] large subunit: nirD (BEN71_06695). Alternatively: Ammonia + 3 NADP+ + 2 H2O <=> Nitrite + 3 NADPH + 3 H+ (R00789, EC 1.7.1.4). Catalysed by nitrite reductase [NAD(P)H] large subunit: nirD.

## Dimethylsulfoniopropionate (DMSP) degradation, demethylation pathway, DMSP => methanethiol (module M00990, partly present)
1. S,S-Dimethyl-beta-propiothetin <=> 3-(Methylthio)propanoate. Reaction R10333. No gene is listed for this step.
2. 3-(Methylthio)propanoate <=> 3-(Methylthio)propanoyl-CoA. ATP + 3-(Methylthio)propanoate + CoA <=> AMP + Diphosphate + 3-(Methylthio)propanoyl-CoA (R10820, EC 6.2.1.44). Catalysed by 3-(methylthio)propionyl---CoA ligase: BEN71_03965, BEN71_12055.
3. 3-(Methylthio)propanoyl-CoA <=> 3-(Methylthio)acryloyl-CoA. 3-(Methylthio)propanoyl-CoA + Acceptor <=> 3-(Methylthio)acryloyl-CoA + Reduced acceptor (R11130, EC 1.3.99.41). Catalysed by 3-(methylsulfanyl)propanoyl-CoA dehydrogenase: BEN71_03955, BEN71_03960, BEN71_07965, BEN71_16835.
4. 3-(Methylthio)acryloyl-CoA <=> Methanethiol + Acetaldehyde. Reaction R10936. No gene is listed for this step.

## Further reactions
Acetyl-CoA <=> Malonyl-CoA. ATP + Acetyl-CoA + HCO3- <=> ADP + Orthophosphate + Malonyl-CoA (R00742, EC 6.4.1.2). Catalysed by acetyl-CoA carboxylase, biotin carboxylase subunit: accC (BEN71_09330); acetyl-CoA carboxylase carboxyl transferase subunit alpha: BEN71_04105; acetyl-CoA carboxylase carboxyl transferase subunit beta: BEN71_15365; acetyl-CoA carboxylase biotin carboxyl carrier protein: BEN71_09335.
3-Hydroxypropionyl-CoA <=> Propenoyl-CoA. 3-Hydroxypropionyl-CoA <=> Propenoyl-CoA + H2O (R03045, EC 4.2.1.17). Catalysed by enoyl-CoA hydratase: BEN71_13040; 3-hydroxyacyl-CoA dehydrogenase / enoyl-CoA hydratase / 3-hydroxybutyryl-CoA epimerase: BEN71_15395; 3-hydroxyacyl-CoA dehydrogenase / enoyl-CoA hydratase / 3-hydroxybutyryl-CoA epimerase / enoyl-CoA isomerase: fadB.
Crotonoyl-CoA <=> (S)-3-Hydroxybutanoyl-CoA. (S)-3-Hydroxybutanoyl-CoA <=> Crotonoyl-CoA + H2O (R03026, EC 4.2.1.17). Catalysed by enoyl-CoA hydratase: BEN71_13040; 3-hydroxyacyl-CoA dehydrogenase / enoyl-CoA hydratase / 3-hydroxybutyryl-CoA epimerase: BEN71_15395; 3-hydroxyacyl-CoA dehydrogenase / enoyl-CoA hydratase / 3-hydroxybutyryl-CoA epimerase / enoyl-CoA isomerase: fadB.
(S)-3-Hydroxybutanoyl-CoA <=> Acetoacetyl-CoA. (S)-3-Hydroxybutanoyl-CoA + NAD+ <=> Acetoacetyl-CoA + NADH + H+ (R01975, EC 1.1.1.35). Catalysed by 3-hydroxyacyl-CoA dehydrogenase / enoyl-CoA hydratase / 3-hydroxybutyryl-CoA epimerase: BEN71_15395; 3-hydroxyacyl-CoA dehydrogenase / enoyl-CoA hydratase / 3-hydroxybutyryl-CoA epimerase / enoyl-CoA isomerase: fadB.
Acetoacetyl-CoA <=> Acetyl-CoA. 2 Acetyl-CoA <=> CoA + Acetoacetyl-CoA (R00238, EC 2.3.1.16, 2.3.1.9). Catalysed by acetyl-CoA C-acetyltransferase: BEN71_04140, BEN71_07970, BEN71_11885, BEN71_15400; acetyl-CoA acyltransferase: fadA, fadI.
2-Hydroxymuconate semialdehyde <=> 2-Hydroxy-2,4-pentadienoate. 2-Hydroxy-2,4-pentadienoate + Formate <=> 2-Hydroxymuconate semialdehyde + H2O (R02604, EC 3.7.1.9). Catalysed by 2-hydroxymuconate-semialdehyde hydrolase: BEN71_02710.
2-Hydroxy-5-methyl-cis,cis-muconic semialdehyde <=> 2-Hydroxy-cis-hex-2,4-dienoate. 2-Hydroxy-5-methyl-cis,cis-muconic semialdehyde + H2O <=> Formate + 2-Hydroxy-cis-hex-2,4-dienoate (R05865, EC 3.7.1.9). Catalysed by 2-hydroxymuconate-semialdehyde hydrolase: BEN71_02710.
4-Hydroxy-2-oxohexanoic acid <=> Pyruvate + Propanal. Propanal + Pyruvate <=> 4-Hydroxy-2-oxohexanoic acid (R05298, EC 4.1.3.43). Catalysed by 4-hydroxy-2-oxovalerate/4-hydroxy-2-oxohexanoate aldolase: dmpG.
Propanal <=> Propanoyl-CoA. Propanal + NAD+ + CoA <=> Propanoyl-CoA + NADH + H+ (R09097, EC 1.2.1.87). Catalysed by acetaldehyde/propanal dehydrogenase: BEN71_02685.
Oxaloacetate + Acetyl-CoA <=> Citrate. Citrate + CoA <=> Acetyl-CoA + H2O + Oxaloacetate (R00351, EC 2.3.3.1, 2.3.3.5). Catalysed by citrate synthase: gltA (BEN71_13665); 2-methylcitrate synthase: BEN71_09420.
Isocitrate <=> Oxalosuccinate. Isocitrate + NADP+ <=> Oxalosuccinate + NADPH + H+ (R01899, EC 1.1.1.42). Catalysed by isocitrate dehydrogenase: BEN71_06175, BEN71_06205.
Oxalosuccinate <=> 2-Oxoglutarate. Oxalosuccinate <=> 2-Oxoglutarate + CO2 (R00268, EC 1.1.1.42). Catalysed by isocitrate dehydrogenase: BEN71_06175, BEN71_06205.
2-Oxoglutarate <=> L-Glutamate. L-Glutamate + NADP+ + H2O <=> 2-Oxoglutarate + Ammonia + NADPH + H+ (R00248, EC 1.4.1.13, 1.4.1.4). Catalysed by glutamate dehydrogenase (NADP+): BEN71_13555; glutamate synthase (NADPH) large chain: BEN71_17220; glutamate synthase (NADPH) small chain: BEN71_17215.
5-Oxopentanoate <=> Glutarate. 5-Oxopentanoate + NAD+ + H2O <=> Glutarate + NADH + H+ (R02401, EC 1.2.1.20). Catalysed by succinate-semialdehyde dehydrogenase / glutarate-semialdehyde dehydrogenase: BEN71_08215.
Glutarate <=> Glutaryl-CoA. Glutarate + Succinyl-CoA <=> Glutaryl-CoA + Succinate (R13035, EC 2.8.3.-). Catalysed by glutaryl-CoA transferase: BEN71_09390.
Glutaryl-CoA <=> Crotonoyl-CoA. Glutaryl-CoA + Electron-transferring flavoprotein <=> Crotonoyl-CoA + Reduced electron-transferring flavoprotein + CO2 (R02488, EC 1.3.8.6). Catalysed by glutaryl-CoA dehydrogenase: BEN71_09380.
Acetate <=> Acetyl-CoA. ATP + Acetate + CoA <=> AMP + Diphosphate + Acetyl-CoA (R00235, EC 6.2.1.1). Catalysed by acetyl-CoA synthetase: BEN71_12150, acs (BEN71_18165).
10-Formyltetrahydrofolate <=> 5,10-Methenyltetrahydrofolate. 5,10-Methenyltetrahydrofolate + H2O <=> 10-Formyltetrahydrofolate + H+ (R01655, EC 3.5.4.9). Catalysed by methylenetetrahydrofolate dehydrogenase (NADP+) / methenyltetrahydrofolate cyclohydrolase: folD (BEN71_05420).
5,10-Methenyltetrahydrofolate <=> 5,10-Methylenetetrahydrofolate. 5,10-Methylenetetrahydrofolate + NADP+ <=> 5,10-Methenyltetrahydrofolate + NADPH (R01220, EC 1.5.1.5). Catalysed by methylenetetrahydrofolate dehydrogenase (NADP+) / methenyltetrahydrofolate cyclohydrolase: folD.
5,10-Methylenetetrahydrofolate <=> 5-Methyltetrahydrofolate. 5-Methyltetrahydrofolate + NAD+ <=> 5,10-Methylenetetrahydrofolate + NADH + H+ (R07168, EC 1.5.1.54). Catalysed by methylenetetrahydrofolate reductase (NADH): metF (BEN71_06135).
(2R)-3-Sulfolactate <=> 3-Sulfopyruvate. (2R)-3-Sulfolactate + NAD+ <=> 3-Sulfopyruvate + NADH + H+ (R07136, EC 1.1.1.37). Catalysed by malate dehydrogenase: BEN71_03230.
5-Carboxymethyl-2-hydroxymuconate <=> 5-Carboxy-2-oxohept-3-enedioate (R04379, EC 5.3.3.10). Catalysed by 5-carboxymethyl-2-hydroxymuconate isomerase: BEN71_08975.
(S)-Malate <=> Pyruvate + CO2. (S)-Malate + NADP+ <=> Pyruvate + CO2 + NADPH + H+ (R00216, EC 1.1.1.40). Catalysed by malate dehydrogenase (oxaloacetate-decarboxylating)(NADP+): BEN71_06120.
Acetaldehyde <=> Acetate. Acetaldehyde + NADP+ + H2O <=> Acetate + NADPH + H+ (R00711, EC 1.2.1.-). Catalysed by aldehyde dehydrogenase: BEN71_11910.
Glycolate <=> Glyoxylate. Glycolate + NADP+ <=> Glyoxylate + NADPH + H+ (R00465, EC 1.1.1.79). Catalysed by glyoxylate/hydroxypyruvate/2-ketogluconate reductase: BEN71_12040.
Glycolate <=> Glyoxylate. Glycolate + NAD+ <=> Glyoxylate + NADH + H+ (R00717, EC 1.1.1.29). Catalysed by glycerate dehydrogenase: BEN71_02565.
Succinate <=> Succinyl-CoA. Succinyl-CoA + Acetate <=> Acetyl-CoA + Succinate (R10343, EC 2.8.3.18). Catalysed by succinyl-CoA:acetate CoA-transferase: BEN71_07975, BEN71_17400.
Fumarate + Acetoacetate <=> 4-Fumarylacetoacetate. Acetoacetate + Fumarate <=> 4-Fumarylacetoacetate + H2O (R01364, EC 3.7.1.2). Catalysed by fumarylacetoacetase: fahA (BEN71_06350).
(S)-Malate <=> Glyoxylate. (S)-Malate + CoA <=> Acetyl-CoA + H2O + Glyoxylate (R00472, EC 2.3.3.9). Catalysed by malate synthase: BEN71_08880.
Phosphonoacetaldehyde <=> Acetaldehyde. Phosphonoacetaldehyde + H2O <=> Acetaldehyde + Orthophosphate (R00747, EC 3.11.1.1). Catalysed by phosphonoacetaldehyde hydrolase: BEN71_05525.
Pyruvate <=> Acetyl-CoA. Pyruvate + CoA + NAD+ <=> Acetyl-CoA + CO2 + NADH + H+ (R00209, EC 1.2.1.104). Catalysed by pyruvate dehydrogenase E1 component: aceE (BEN71_01390); dihydrolipoyl dehydrogenase: BEN71_03300, lpdA (BEN71_13150), lpdA (BEN71_13630); pyruvate dehydrogenase E2 component (dihydrolipoyllysine-residue acetyltransferase): BEN71_01395, BEN71_13155.
